Nucleotide sugar metabolism in Staphylococcus epidermidis NIHLM087
Subsystem of AGORA2 Staphylococcus epidermidis NIHLM087, a genome-scale metabolic model of Staphylococcus epidermidis NIHLM087, version 2.01. It holds 4 reactions and 7 genes.

reaction | equation | compartment | EC | gene rule | PMID
CDP-3,6-dideoxy-D-glucose 2-epimerase | CDP-3,6-dideoxy-D-glucose <=> CDP-3,6-dideoxy-D-mannose | cytosol | - | HMPREF9993_RS10860 or WP_002494220.1 | -
ADP:glucose-1-phosphate adenylyltransferase | ADP + D-Glucose 1-phosphate + H+ <=> ADP alpha-D-glucoside(2-) + phosphate | cytosol | - | WP_002493803.1 | -
ADP:D-ribose-5-phosphate adenylyltransferase | ADP + H+ + alpha-D-Ribose 5-phosphate <=> ADPribose + phosphate | cytosol | - | tagD [WP_001833002.1] or HMPREF9993_RS06465 | -
ATP:D-ribose-5-phosphate 1-phosphotransferase | ATP + alpha-D-Ribose 5-phosphate <=> ADP + H+ + D-Ribose 1,5-bisphosphate | cytosol | - | WP_002474599.1 or HMPREF9993_RS10820 | -

Genes: HMPREF9993_RS10860, WP_002494220.1, WP_002493803.1, tagD, HMPREF9993_RS06465, WP_002474599.1, HMPREF9993_RS10820